D-Glutamine and D-glutamate metabolism in Actinomyces gerencseriae DSM 6844
Subsystem of 1120943.3 (emmamglass/ProbioticsAndWomensHealth), a genome-scale metabolic model of Actinomyces gerencseriae DSM 6844. It holds 3 reactions and 5 genes.
The model file names no subsystems; reactions are grouped by the subsystem or pathway that their identifiers have in BiGG, VMH, KEGG or MetaCyc, so a group may be only a fragment of its pathway.
Gene identifiers with a prefix, such as actz:CWT12_08665, appear to be sequence matches in KEGG and can belong to other species.

1. Glutamate Racemase (rxn00193_c), EC 5.1.1.3
   L-Glutamate ⇌ D-Glutamate  (cytosol)
   Genes: actz:CWT12_08665

2. UDP-N-acetylmuramoyl-L-alanine:D-glutamate ligase(ADP-forming) (rxn02008_c), EC 6.3.2.9
   UDP-N-acetylmuramoyl-L-alanine + ATP + D-Glutamate → UDP-N-acetylmuramoyl-L-alanyl-D-glutamate + ADP + Phosphate + H+  (cytosol)
   Genes: ahw:NCTC11636_00734 or sfu:Sfum_3468

3. UDP-N-acetylmuramate:L-alanine ligase (ADP-forming) (rxn02286_c), EC 6.3.2.8
   ATP + L-Alanine + UDP-MurNAc → ADP + Phosphate + H+ + UDP-N-acetylmuramoyl-L-alanine  (cytosol)
   Genes: ndk:I601_2734 or acq:AM609_03865

Genes: actz:CWT12_08665, ahw:NCTC11636_00734, sfu:Sfum_3468, ndk:I601_2734, acq:AM609_03865